One subsystem of Gut microbiome atlas model msp_0410, a genome-scale metabolic model of Clostridiales bacterium CIM:MAG 131 (metagenomic species pangenome msp_0410): 5 reactions.
The model file names no subsystems; reactions are grouped by the subsystem or pathway that their identifiers have in BiGG, VMH, KEGG or MetaCyc, so a group may be only a fragment of its pathway.

reaction | equation | compartment | EC | gene rule | PMID
Chloroacetaldehyde:NAD+ oxidoreductase | H2O + NAD + 2-Chloroethanal -> NADH + 2 H+ + Chloroacetic acid | cytosol | 1.2.1.3 | - | -
trans-3-Chloro-2-propene-1-ol:NAD+ oxidoreductase | NAD + trans-3-Chloro-2-propene-1-ol <-> NADH + H+ + 3-Chloroallyl aldehyde | cytosol | 1.1.1.1 | - | -
rxn03552 | H2O + 3-Chloroallyl aldehyde -> 3 H+ + trans-3-Chloroacrylic acid | cytosol | 1.2.1.3 | - | -
cis-3-Chloro-2-propene-1-ol:NAD+ oxidoreductase | NAD + cis-3-Chloro-2-propene-1-ol <-> NADH + H+ + cis-3-Chloroallyl aldehyde | cytosol | 1.1.1.1 | - | -
rxn06890 | H2O + cis-3-Chloroallyl aldehyde -> 3 H+ + cis-3-Chloroacrylic acid | cytosol | 1.2.1.3 | - | -

Subsystem: Chloroalkane and chloroalkene degradation